AGORA2 Salmonella enterica subsp enterica serovar Schwarzengrund str SL480: Vitamin B2 metabolism
Organism: Salmonella enterica subsp enterica serovar Schwarzengrund str SL480
14 reactions and 18 genes.

- D-ribulose 5-phosphate(2-) -> 3,4-dihydroxy-2-butanone 4-phosphate + Formate + H+ in the cytosol. 3,4-Dihydroxy-2-butanone-4-phosphate synthase (EC 4.1.99.12), encoded by SESB_RS15655 and (SESB_RS13920 or WP_001176283.1).
- 4-(1-D-Ribitylamino)-5-aminouracil + 3,4-dihydroxy-2-butanone 4-phosphate -> 6,7-Dimethyl-8-(1-D-ribityl)lumazine + 2 H2O + phosphate in the cytosol. riboflavin synthase (EC 2.5.1.9), encoded by SESB_RS12900 or WP_001021372.1.
- 2 6,7-Dimethyl-8-(1-D-ribityl)lumazine -> 4-(1-D-Ribitylamino)-5-aminouracil + Riboflavin in the cytosol. riboflavin synthase (EC 2.5.1.9), encoded by SESB_RS04100.
- CTP + Riboflavin <-> CDP + FMN + H+ in the cytosol. CTP:riboflavin 5-phosphotransferase, encoded by WP_000706462.1.
- FMN + H2O -> phosphate + Riboflavin in the cytosol. Acid Phosphatase (FMN) (EC 3.1.3.2), encoded by WP_000217907.1 or WP_000985571.1.
- ATP + Riboflavin -> ADP + FMN + H+ in the cytosol. Riboflavin Kinase (EC 2.7.1.26), encoded by SESB_RS01115 and SESB_RS01115.
- ATP + FMN + H+ -> FAD + Diphosphate in the cytosol. FMN Adenylyltransferase (EC 2.7.7.2), encoded by SESB_RS01115 and SESB_RS01115.
- 4 Fe2+ + 4 H+ + O2 -> 4 Fe3+ + 2 H2O in the cytosol. Ferroxidase (EC 1.16.3.1), encoded by SESB_RS09610.
- GTP + 3 H2O -> 2,5-Diamino-6-hydroxy-4-(5-phosphoribosylamino)-pyrimidine + Formate + 2 H+ + Diphosphate in the cytosol. GTP cyclohydrolase II (EC 3.5.4.25), encoded by WP_001176283.1 or SESB_RS13920.
- 2,5-Diamino-6-hydroxy-4-(5-phosphoribosylamino)-pyrimidine + H2O + H+ -> 5-Amino-6-(5-phosphoribosylamino)uracil + Ammonium in the cytosol. diaminohydroxyphosphoribosylaminopyrimidine deaminase (EC 3.5.4.26), encoded by SESB_RS12895 and SESB_RS12895.
- 5-Amino-6-(5-phosphoribosylamino)uracil + H+ + NADPH -> 5-Amino-6-(5-phosphoribitylamino)uracil + NADP+ in the cytosol. 5-amino-6-(5-phosphoribosylamino)uracil reductase (EC 1.1.1.193), encoded by SESB_RS12895 or SESB_RS12895.
- 5-Amino-6-(5-phosphoribitylamino)uracil + H2O -> 4-(1-D-Ribitylamino)-5-aminouracil + phosphate in the cytosol. pyrimidine phosphatase (EC 3.1.3.-), no gene assigned.
- ATP + GTP -> AMP + Guanosine 3-diphosphate 5-triphosphate + H+ in the cytosol. GTP diphosphokinase (EC 2.7.6.5), encoded by SESB_RS06270 or SESB_RS03575.
- H2O + NMN -> phosphate + N-Ribosylnicotinamide in the cytosol. 5-Nucleotidase (dTMP) (EC 3.1.3.35, 3.1.3.5, 3.1.3.89), encoded by (SESB_RS19450 or SESB_RS13805 or SESB_RS01050) or SESB_RS10395.

Genes: WP_000217907.1, WP_000985571.1, SESB_RS12895, SESB_RS15655, SESB_RS13920, WP_001176283.1, SESB_RS09610, SESB_RS01115, SESB_RS06270, SESB_RS03575, SESB_RS19450, SESB_RS13805, SESB_RS01050, SESB_RS10395, WP_000706462.1, SESB_RS12900, WP_001021372.1, SESB_RS04100